Pyruvate metabolism in an organism or community that the file does not name
Subsystem of comModel (ruirnunes/MicrobialCommunity), a genome-scale metabolic model of an organism or community that the file does not name. It holds 13 reactions and 12 genes.
The model file names no subsystems; reactions are grouped by the subsystem or pathway that their identifiers have in BiGG, VMH, KEGG or MetaCyc, so a group may be only a fragment of its pathway.

1. Methylglyoxal + Glutathione => (R)-S-Lactoylglutathione
   Methylglyoxal + Glutathione -> (R)-S-Lactoylglutathione  (cytoplasmic)
   Genes: Atc_2454_acaldus

2. Methylglyoxal + NADH + H+ => NAD+ + (R)-Lactaldehyde
   Methylglyoxal + NADH + H+ -> NAD+ + (R)-Lactaldehyde  (cytoplasmic)
   Genes: Atc_0484_acaldus

3. ATP + Pyruvate + H2O <=> AMP + Phosphoenolpyruvate + Orthophosphate
   ATP + H2O + Pyruvate <-> Phosphoenolpyruvate + AMP + Orthophosphate  (cytoplasmic)
   Genes: Atc_1330_acaldus

4. H2O + Phosphoenolpyruvate + CO2 => Orthophosphate + Oxaloacetate
   Phosphoenolpyruvate + CO2 + H2O -> Orthophosphate + Oxaloacetate  (cytoplasmic)
   Genes: Atc_1791_acaldus

5. Oxaloacetate => Pyruvate + CO2
   Oxaloacetate -> CO2 + Pyruvate  (cytoplasmic)

6. (S)-Malate + NADP+ => Pyruvate + CO2 + NADPH + H+
   (S)-Malate + NADP+ -> NADPH + CO2 + Pyruvate + H+  (cytoplasmic)
   Genes: Afer_1947_aferrooxidans or Afer_0622_aferrooxidans

7. ATP + Pyruvate + Orthophosphate <=> AMP + Phosphoenolpyruvate + Diphosphate
   Orthophosphate + ATP + Pyruvate <-> Diphosphate + Phosphoenolpyruvate + AMP  (cytoplasmic)
   Genes: Afer_1262_aferrooxidans

8. H2O + CO2 + Phosphoenolpyruvate => Orthophosphate + Oxaloacetate
   Phosphoenolpyruvate + CO2 + H2O -> Orthophosphate + Oxaloacetate  (cytoplasmic)
   Genes: Afer_0101_aferrooxidans

9. Oxaloacetate => Pyruvate + CO2
   Oxaloacetate -> CO2 + Pyruvate  (cytoplasmic)
   Genes: Afer_1947_aferrooxidans or Afer_0622_aferrooxidans

10. Acetyl-CoA + H2O => CoA + Acetate
   H2O + Acetyl-CoA -> Acetate + CoA  (cytoplasmic)
   Genes: Afer_1834_aferrooxidans

11. ATP + Acetate <=> Diphosphate + Acetyl adenylate
   Acetate + ATP <-> Diphosphate + Acetyl adenylate  (cytoplasmic)
   Genes: Afer_1149_aferrooxidans or Afer_1641_aferrooxidans or Afer_1286_aferrooxidans

12. Acetyl adenylate + CoA => AMP + Acetyl-CoA
   CoA + Acetyl adenylate -> AMP + Acetyl-CoA  (cytoplasmic)
   Genes: Afer_1641_aferrooxidans or Afer_1149_aferrooxidans or Afer_1286_aferrooxidans

13. Acetyl-CoA + H2O + Glyoxylate => (S)-Malate + CoA
   Glyoxylate + H2O + Acetyl-CoA -> (S)-Malate + CoA  (cytoplasmic)